One subsystem of filtered-Reactions.tbl (DriesClose/Validation-PaRMMoSaHN), a genome-scale metabolic model of an organism or community that the file does not name: 7 reactions and 3 genes.

1. L-Cysteine hydrogen-sulfide-lyase (deaminating; pyruvate-forming), EC 4.4.1.1, 4.2.1.15
   H2O + L-Cysteine → H+ + Pyruvate + NH3 + H2S  (cytosol)
   Genes: MAHDIM_00730 or MAHDIM_04655 or MAHDIM_11165

2. L-Cystine L-Cysteine-lyase (deaminating), EC 4.4.1.1, 4.2.1.15
   H2O + L-Cystine ⇌ Pyruvate + NH3 + Thiocysteine  (cytosol)
   Genes: MAHDIM_00730 or MAHDIM_04655 or MAHDIM_11165

3. Cystathionine L-homocysteine-lyase (deaminating), EC 4.4.1.13, 4.4.1.6, 4.4.1.8
   H2O + Cystathionine → Pyruvate + NH3 + Homocysteine  (cytosol)
   Genes: MAHDIM_00730 or MAHDIM_04655

4. Selenocystathionine L-homocysteine-lyase (deaminating), EC 4.4.1.13, 4.4.1.6, 4.4.1.8
   H2O + Selenocystathionine → Pyruvate + NH3 + Selenohomocysteine  (cytosol)
   Genes: MAHDIM_00730 or MAHDIM_04655

5. S-Alkyl-L-cysteine alkylthiol-lyase (deaminating), EC 4.4.1.13, 4.4.1.6, 4.4.1.8
   H2O + H+ + S-Alkyl-L-cysteine → Pyruvate + NH3 + Alkyl thiol  (cytosol)
   Genes: MAHDIM_00730 or MAHDIM_04655

6. RS-CH2-CH(NH3+)COO- thiol-lyase (deaminating), EC 4.4.1.13, 4.4.1.6, 4.4.1.8
   H2O + H+ + S-Aryl-L-cysteine → Pyruvate + NH3 + RSH  (cytosol)
   Genes: MAHDIM_00730 or MAHDIM_04655

7. L-cystathionine L-homocysteine-lyase (deaminating; pyruvate-forming), EC 4.4.1.13, 4.4.1.6, 4.4.1.8
   H2O + (2R)-2-azaniumyl-4-{[(2R)-2-azaniumyl-2-carboxylatoethyl]sulfanyl}butanoate → Pyruvate + NH3 + Homocysteine  (cytosol)
   Genes: MAHDIM_00730 or MAHDIM_04655

Genes: MAHDIM_00730, MAHDIM_04655, MAHDIM_11165

Subsystem: glutathione-mediated detoxification I